Butanoate metabolism in Klebsiella pneumoniae subsp. pneumoniae MGH 78578
Subsystem of Published model iYL1228, a genome-scale metabolic model of Klebsiella pneumoniae subsp. pneumoniae MGH 78578. It holds 4 reactions and 3 genes.
The model file names no subsystems; reactions are grouped by the subsystem or pathway that their identifiers have in BiGG, VMH, KEGG or MetaCyc, so a group may be only a fragment of its pathway.

- (R,R)-2,3-Butanediol + NAD+ <-> (R)-Acetoin + H+ + NADH in the cytoplasm. (R,R)-butanediol dehydrogenase (EC 1.1.1.4), no gene assigned.
- (R)-Acetoin + NAD+ -> Diacetyl + H+ + NADH in the cytoplasm. acetoin dehydrogenase (EC 1.1.1.303), encoded by KPN_02061.
- (R)-Acetoin + NADP+ -> Diacetyl + H+ + NADPH in the cytoplasm. acetoin dehydrogenase, encoded by KPN_02061.
- CO2 + H2O <-> H+ + Bicarbonate in the cytoplasm. HCO3 equilibration reaction (EC 4.2.1.1), encoded by KPN_02014 or KPN_00134.